Galactose metabolism in an organism or community that the file does not name
Subsystem of model_delbrueckii (saranicolesousa/S4WC), a genome-scale metabolic model of an organism or community that the file does not name. It holds 7 reactions and 7 genes.
The model file names no subsystems; reactions are grouped by the subsystem or pathway that their identifiers have in BiGG, VMH, KEGG or MetaCyc, so a group may be only a fragment of its pathway.

1. ATP:D-galactose 1-phosphotransferase (2.7.1.6)
   D-galactopyranose + ATP(4-) → alpha-D-galactose 1-phosphate(2-) + ADP(3-) + H+  (cytosol)
   Genes: CCE92261 or CCE92257

2. UDP-glucose:D-galactose-1-phosphate uridylyltransferase (2.7.7.12)
   alpha-D-galactose 1-phosphate(2-) + UDP-D-glucose(2-) ⇌ UDP-alpha-D-galactose(2-) + alpha-D-glucose 1-phosphate(2-)  (cytosol)
   Genes: CCE92256

3. UDP-glucose 4-epimerase UDP-D-glucose 4-epimerase (5.1.3.2), EC 5.1.3.3
   UDP-alpha-D-galactose(2-) ⇌ UDP-D-glucose(2-)  (cytosol)
   Genes: CCE92258 or CCE93858 or CCE92262

4. Galactosylglycerol galactohydrolase (3.2.1.22)
   D-galactopyranose + glycerol ⇌ 3-beta-D-galactosyl-sn-glycerol + H2O  (cytosol)
   Genes: CCE92260

5. 1-D-Galactosyl-myo-inositol galactohydrolase (3.2.1.22)
   myo-Inositol + D-galactopyranose ⇌ alpha-D-galactosyl-(1->3)-1D-myo-inositol + H2O  (cytosol)
   Genes: CCE92260

6. Epimelibiose galactohydrolase (3.2.1.22)
   D-mannose + D-galactopyranose ⇌ epimelibiose + H2O  (cytosol)
   Genes: CCE92260

7. Melibiitol galactohydrolase (3.2.1.22)
   D-sorbitol + D-galactopyranose ⇌ melibiitol + H2O  (cytosol)
   Genes: CCE92260

Genes: CCE92261, CCE92257, CCE92256, CCE92260, CCE92258, CCE93858, CCE92262